Pathway: Galactose metabolism - Mycobacterium tuberculosis CTRI-2
KEGG pathway mto00052
Organism: Mycobacterium tuberculosis CTRI-2 (Prokaryotes > Bacteria > Actinomycetota > Mycobacterium)
Derived from the reference map by orthology, which does not show that the pathway is active here.
Class: Metabolism > Carbohydrate metabolism

UDP-Gal biosynthesis, Gal => UDP-Gal (module M00554, complete in this genome):
(1) alpha-D-Galactose => alpha-D-Galactose 1-phosphate. ATP + alpha-D-Galactose <=> ADP + alpha-D-Galactose 1-phosphate (R01092, EC 2.7.1.6). Catalysed by galactokinase: galK (MTCTRI2_0631).
(2) alpha-D-Galactose 1-phosphate <=> UDP-alpha-D-galactose. UDP-glucose + alpha-D-Galactose 1-phosphate <=> D-Glucose 1-phosphate + UDP-alpha-D-galactose (R00955, EC 2.7.7.12). Catalysed by UDPglucose--hexose-1-phosphate uridylyltransferase: galTa (MTCTRI2_0629).

UDP-Galf biosynthesis, UDP-Glc => UDP-Galf (module M01004, complete in this genome):
(1) UDP-glucose <=> UDP-alpha-D-galactose (R00291, EC 5.1.3.2). Catalysed by UDP-glucose 4-epimerase: galE1 (MTCTRI2_3699), galE2 (MTCTRI2_0509), MTCTRI2_3536.
(2) UDP-alpha-D-galactose <=> UDP-alpha-D-galactofuranose (R00505, EC 5.4.99.9). Catalysed by UDP-galactopyranose mutase: glf (MTCTRI2_3888).

Further reactions:
D-Tagatose 6-phosphate <=> D-Tagatose 1,6-bisphosphate. D-Tagatose 6-phosphate + ATP <=> D-Tagatose 1,6-bisphosphate + ADP (R03236, EC 2.7.1.11). Catalysed by 6-phosphofructokinase 2: pfkB (MTCTRI2_2067); ATP-dependent phosphofructokinase / diphosphate-dependent phosphofructokinase: pfkA (MTCTRI2_3072).
D-Tagatose 6-phosphate <=> D-Tagatose 1,6-bisphosphate. CTP + D-Tagatose 6-phosphate <=> CDP + D-Tagatose 1,6-bisphosphate (R03237, EC 2.7.1.11). Catalysed by 6-phosphofructokinase 2: pfkB.
D-Tagatose 6-phosphate <=> D-Tagatose 1,6-bisphosphate. UTP + D-Tagatose 6-phosphate <=> UDP + D-Tagatose 1,6-bisphosphate (R03238, EC 2.7.1.11). Catalysed by 6-phosphofructokinase 2: pfkB.
D-Tagatose 6-phosphate <=> D-Tagatose 1,6-bisphosphate. ITP + D-Tagatose 6-phosphate <=> IDP + D-Tagatose 1,6-bisphosphate (R03239, EC 2.7.1.11). Catalysed by 6-phosphofructokinase 2: pfkB.
alpha-D-Glucose <=> alpha-D-Glucose 6-phosphate. ATP + alpha-D-Glucose <=> ADP + alpha-D-Glucose 6-phosphate (R01786, EC 2.7.1.2). Catalysed by glucokinase: MTCTRI2_0666.
Sucrose => D-Glucose + D-Fructose. Sucrose + H2O <=> D-Fructose + D-Glucose (R00801, EC 3.2.1.20). Catalysed by alpha-glucosidase: aglA (MTCTRI2_2518).
D-Glucose 1-phosphate <=> UDP-glucose. UTP + D-Glucose 1-phosphate <=> Diphosphate + UDP-glucose (R00289, EC 2.7.7.9). Catalysed by UTP--glucose-1-phosphate uridylyltransferase: galU (MTCTRI2_1017).
D-Glucose 1-phosphate <=> alpha-D-Glucose 6-phosphate (R00959, EC 5.4.2.2). Catalysed by phosphoglucomutase: pgmA (MTCTRI2_3132).

Modules complete in this genome:
UDP-Gal biosynthesis, Gal => UDP-Gal (M00554)
UDP-Galf biosynthesis, UDP-Glc => UDP-Galf (M01004)
